Results_151015_negative_control_0.25_iMM904_NADcorrected_1127_FTHFLm_YPD_g_m_n_c (tlawrence3/Tasmanian-Devil): Valine, leucine, and isoleucine metabolism
Organism: Saccharomyces cerevisiae S288C
15 reactions and 11 genes.
The model file names no subsystems; reactions are grouped by the subsystem or pathway that their identifiers have in BiGG, VMH, KEGG or MetaCyc, so a group may be only a fragment of its pathway.

- 2_Oxobutanoate + Pyruvate => S 2 Aceto 2 hydroxybutanoate + CO2 in the mitochondrion. 2 aceto 2 hydroxybutanoate synthase  mitochondrial (EC 2.2.1.6), encoded by ILV6 [YCL009C] and ILV2 [YMR108W].
- S 2 Aceto 2 hydroxybutanoate => R 2 3 Dihydroxy 3 methylpentanoate in the mitochondrion. Ketol acid reductoisomerase  2 Aceto 2 hydroxybutanoate   mitochondrial (EC 1.1.1.86), encoded by ILV5 [YLR355C].
- R 2 3 Dihydroxy 3 methylpentanoate => S 3 Methyl 2 oxopentanoate in the mitochondrion. Dihydroxy acid dehydratase  2 3 dihydroxy 3 methylpentanoate   mitochondrial (EC 4.2.1.9), encoded by ILV3 [YJR016C].
- 2_Oxoglutarate + L_Isoleucine <=> S 3 Methyl 2 oxopentanoate + L_Glutamate in the mitochondrion. Isoleucine transaminase  mitochondrial (EC 2.6.1.42), encoded by BAT1 [YHR208W].
- 2 Pyruvate => S 2 Acetolactate + CO2 in the mitochondrion. Acetolactate synthase  mitochondrial (EC 2.2.1.6), encoded by ILV6 [YCL009C] and ILV2 [YMR108W].
- S 2 Acetolactate => R 2 3 Dihydroxy 3 methylbutanoate in the mitochondrion. Acetohydroxy acid isomeroreductase  mitochondrial (EC 1.1.1.383, 1.1.1.86), encoded by ILV5 [YLR355C].
- R 2 3 Dihydroxy 3 methylbutanoate => 3 Methyl 2 oxobutanoate in the mitochondrion. Dihydroxy acid dehydratase  2 3 dihydroxy 3 methylbutanoate   mitochondrial (EC 4.2.1.9), encoded by ILV3 [YJR016C].
- 3 Methyl 2 oxobutanoate + Acetyl_CoA => 3 Carboxy 3 hydroxy 4 methylpentanoate + Coenzyme_A in the mitochondrion. 2 isopropylmalate synthase  mitochondrial (EC 2.3.3.13), encoded by LEU4 [YNL104C].
- 3 Carboxy 2 hydroxy 4 methylpentanoate => 3 Carboxy 4 methyl 2 oxopentanoate in the cytosol. 3-isopropylmalate dehydrogenase (EC 1.1.1.85), encoded by LEU2 [YCL018W].
- 3 Carboxy 4 methyl 2 oxopentanoate => 4 Methyl 2 oxopentanoate + CO2 in the cytosol. 2-Oxo-4-methyl-3-carboxypentanoate decarboxylation (EC 1.1.1.85), encoded by BAT2 [YJR148W].
- 3 Carboxy 2 hydroxy 4 methylpentanoate <=> 2_Isopropylmaleate in the cytosol. 3-isopropylmalate dehydratase (EC 4.2.1.33), encoded by LEU1 [YGL009C].
- 2_Isopropylmaleate <=> 3 Carboxy 3 hydroxy 4 methylpentanoate in the cytosol. 2-isopropylmalate hydratase (EC 4.2.1.33), encoded by LEU1 [YGL009C].
- L_Threonine => 2_Oxobutanoate in the cytosol. L-threonine deaminase (EC 4.3.1.19), encoded by CHA1 [YCL064C] or SRY1 [YKL218C].
- 2_Oxoglutarate + L_Valine <=> 3 Methyl 2 oxobutanoate + L_Glutamate in the cytosol. Valine transaminase (EC 2.6.1.42, 2.6.1.6), encoded by BAT2 [YJR148W].
- 2_Oxoglutarate + L_Valine => 3 Methyl 2 oxobutanoate + L_Glutamate in the mitochondrion. Valine transaminase  mitochondiral (EC 2.6.1.42, 2.6.1.6), encoded by BAT1 [YHR208W].